Path2Models BMID000000142395: Glutathione metabolism
Organism: Lactobacillus salivarius (strain CECT 5713)
7 reactions and 6 genes.
The model assigns no subsystems; reactions are grouped by the KEGG pathway of their KEGG reaction, so a group may be only a fragment of its pathway. Arrows are two-way because the pipeline did not curate directions.

1. D-glucose-6-phosphate:NADP+ 1-oxidoreductase, EC 1.1.1.49
   H(+) + 6-O-phosphono-D-glucono-1,5-lactone + NADPH ⇌ NADP(+) + beta-D-glucose 6-phosphate(2-)  (intracellular)
   Genes: HN6_00429

2. 6-phospho-D-gluconate:NADP+ 2-oxidoreductase (decarboxylating), EC 1.1.1.-, 1.1.1.44
   CO(2) + D-ribulose 5-phosphate(2-) + NADPH ⇌ 6-phosphonatooxy-D-gluconate + NADP(+)  (intracellular)
   Genes: HN6_00569

3. glutathione:NADP+ oxidoreductase, EC 1.6.4.2, 1.8.1.7
   H(+) + glutathione disulfide(2-) + NADPH ⇌ NADP(+) + 2 glutathione  (intracellular)
   Genes: HN6_01497

4. L-ornithine carboxy-lyase (putrescine-forming), EC 4.1.1.17
   H(+) + L-ornithinium(1+) ⇌ putrescine + CO(2)  (intracellular)
   Genes: HN6_00118

5. R04951, EC 3.4.11.1, 3.4.11.2, 3.4.11.23, 3.4.13.-
   H2O + R-S-Cysteinylglycine ⇌ S-alkyl-L-cysteine + glycine  (intracellular)
   Genes: HN6_01522

6. L-cysteinylglycine dipeptidase, EC 3.4.11.1, 3.4.11.2, 3.4.11.23, 3.4.13.-, 3.4.13.18, 3.4.13.3
   H2O + L-cysteinylglycine ⇌ glycine + L-cysteine zwitterion  (intracellular)
   Genes: HN6_01522

7. L-glutamate:L-cysteine gamma-ligase (ADP-forming), EC 6.3.2.2
   H(+) + L-gamma-glutamyl-L-cysteinate(1-) + ADP + phosphate ⇌ ATP + L-cysteine zwitterion + L-glutamate  (intracellular)
   Genes: HN6_00047

Genes: HN6_00569, HN6_00429, HN6_00118, HN6_01522, HN6_00047, HN6_01497